L_ruminis (behzadk/ParaGEM): Lipids
Organism: an organism or community that the file does not name
11 reactions and 2 genes.
The model file names no subsystems; reactions are grouped by the subsystem or pathway that their identifiers have in BiGG, VMH, KEGG or MetaCyc, so a group may be only a fragment of its pathway.

1. Fatty acid  CoA ligase  Iso C140
   ATP + Coenzyme A + Fatty acid (Iso-C14:0) → AMP + Diphosphate + Iso C140 CoA  (cytosol)

2. 1 acylglycerol 3 phosphate O acyltransferase
   0.1 Palmitoyl-CoA (n-C16:0CoA) + 0.03 Tetradecanoyl-CoA (n-C14:0CoA) + 0.01 1 Acyl sn glycerol 3 phsophate + 0.07 Iso C170 CoA + 0.17 Anteiso C170 CoA + 0.01 Iso C140 CoA + 0.2 Iso C150 CoA + 0.34 Anteiso C150 CoA + 0.05 Iso C160 CoA + 0.03 Stearyl CoA n C180CoA ⇌ Coenzyme A + 0.01 1 2 diacyl sn glycerol 3 phosphate  (cytosol)
   Genes: KRM81543_1

3. Phosphatidic acid phosphatase
   H2O + 0.01 1 2 diacyl sn glycerol 3 phosphate → Phosphate + 0.01 1 2 diacylglycerol  (cytosol)

4. Diacylglycerol kinase
   ATP + 0.01 1 2 diacylglycerol → ADP + H+ + 0.01 1 2 diacyl sn glycerol 3 phosphate  (cytosol)
   Genes: KRM83637_1

5. UDP glucosyltransferase  diglucosyl
   2 UDPglucose + 0.01 1 2 diacylglycerol → 2 H+ + 2 UDP + 0.01 Diglucosyl 1 2 diacylglycerol  (cytosol)

6. Glycerol 3 phosphate O acyltransferase
   Glycerol 3-phosphate + 0.1 Palmitoyl-CoA (n-C16:0CoA) + 0.03 Tetradecanoyl-CoA (n-C14:0CoA) + 0.07 Iso C170 CoA + 0.17 Anteiso C170 CoA + 0.01 Iso C140 CoA + 0.2 Iso C150 CoA + 0.34 Anteiso C150 CoA + 0.05 Iso C160 CoA + 0.03 Stearyl CoA n C180CoA → Coenzyme A + 0.01 1 Acyl sn glycerol 3 phsophate  (cytosol)

7. Fatty acid  CoA ligase  anteiso C150
   ATP + Coenzyme A + Fatty acid (Anteiso-C15:0) → AMP + Diphosphate + Anteiso C150 CoA  (cytosol)

8. Fatty acid  CoA ligase  Iso C150
   ATP + Coenzyme A + Fatty acid (Iso-C15:0) → AMP + Diphosphate + Iso C150 CoA  (cytosol)

9. Fatty acid  CoA ligase  Iso C160
   ATP + Coenzyme A + Fatty acid (iso-C16:0) → AMP + Diphosphate + Iso C160 CoA  (cytosol)

10. Fatty acid  CoA ligase  anteiso C170
   ATP + Coenzyme A + Fatty acid (Anteiso-C17:0) → AMP + Diphosphate + Anteiso C170 CoA  (cytosol)

11. Fatty acid  CoA ligase  Iso C170
   ATP + Coenzyme A + Fatty acid (Iso-C17:0) → AMP + Diphosphate + Iso C170 CoA  (cytosol)